Pathway: 2-Oxocarboxylic acid metabolism - Bordetella pertussis 18323
KEGG pathway bper01210
Organism: Bordetella pertussis 18323 (Prokaryotes > Bacteria > Betaproteobacteria > Bordetella)
Derived from the reference map by orthology, which does not show that the pathway is active here.
Class: Pathway map

2-Oxocarboxylic acids, also called 2-oxo acids and alpha-keto acids, are the most elementary set of metabolites that includes pyruvate (2-oxopropanoate), 2-oxobutanoate, oxaloacetate (2-oxosuccinate) and 2-oxoglutarate. This diagram illustrates the architecture of chain extension and modification reaction modules for 2-oxocarboxylic acids. The chain extension module RM001 is a tricarboxylic pathway where acetyl-CoA derived carbon is used to extend the chain length by one. The chain modification modules RM002 (including RM032) and RM033, together with a reductive amination step (RC00006 or RC00036), generate basic and branched-chain amino acids, respectively. The modification module RM030 is used in the biosynthesis of glucosinolates, a class of plant secondary metabolites, for conversion to oxime followed by addition of thio-glucose moiety. Furthermore, the chain extension from 2-oxoadipate to 2-oxosuberate is followed by coenzyme B biosynthesis in methonogenic archaea.

Valine/isoleucine biosynthesis, pyruvate => valine / 2-oxobutanoate => isoleucine (module M00019, complete in this genome):
(1) Pyruvate => (S)-2-Acetolactate. (S)-2-Acetolactate + CO2 <=> 2 Pyruvate (R00226, EC 2.2.1.6). Catalysed by acetolactate synthase I/II/III large subunit: BN118_0311, BN118_0439, BN118_0848, ilvG (BN118_1261), ilvG (BN118_1910), BN118_1913, BN118_2364, ilvI (BN118_2533); acetolactate synthase I/III small subunit: brnP (BN118_2532).
(2) (S)-2-Acetolactate <=> 3-Hydroxy-3-methyl-2-oxobutanoic acid (R05071, EC 1.1.1.86). Catalysed by ketol-acid reductoisomerase: ilvC (BN118_2531).
(3) 3-Hydroxy-3-methyl-2-oxobutanoic acid => (R)-2,3-Dihydroxy-3-methylbutanoate. (R)-2,3-Dihydroxy-3-methylbutanoate + NADP+ <=> 3-Hydroxy-3-methyl-2-oxobutanoic acid + NADPH + H+ (R04440, EC 1.1.1.86). Catalysed by ketol-acid reductoisomerase: ilvC.
Alternative to steps 2-3: (S)-2-Acetolactate => (R)-2,3-Dihydroxy-3-methylbutanoate. (R)-2,3-Dihydroxy-3-methylbutanoate + NADP+ <=> (S)-2-Acetolactate + NADPH + H+ (R04439, EC 1.1.1.86). Catalysed by ketol-acid reductoisomerase: ilvC.
(4) (R)-2,3-Dihydroxy-3-methylbutanoate => 3-Methyl-2-oxobutanoic acid. (R)-2,3-Dihydroxy-3-methylbutanoate <=> 3-Methyl-2-oxobutanoic acid + H2O (R04441, EC 4.2.1.9). Catalysed by dihydroxy-acid dehydratase: ilvD (BN118_0411), ilvD (BN118_3163).
(5) 3-Methyl-2-oxobutanoic acid <=> L-Valine. L-Valine + 2-Oxoglutarate <=> 3-Methyl-2-oxobutanoic acid + L-Glutamate (R01214, EC 2.6.1.42). Catalysed by branched-chain amino acid aminotransferase: BN118_2688, ilvE (BN118_3688).
(6) New starting compound: 2-Oxobutanoate => (S)-2-Aceto-2-hydroxybutanoate. Pyruvate + 2-Oxobutanoate <=> (S)-2-Aceto-2-hydroxybutanoate + CO2 (R08648, EC 2.2.1.6). Catalysed by acetolactate synthase I/II/III large subunit: BN118_0311, BN118_0439, BN118_0848, ilvG, BN118_1913, BN118_2364, ilvI; acetolactate synthase I/III small subunit: brnP.
(7) (S)-2-Aceto-2-hydroxybutanoate <=> (R)-3-Hydroxy-3-methyl-2-oxopentanoate (R05069, EC 1.1.1.86). Catalysed by ketol-acid reductoisomerase: ilvC.
(8) (R)-3-Hydroxy-3-methyl-2-oxopentanoate => (R)-2,3-Dihydroxy-3-methylpentanoate. (R)-2,3-Dihydroxy-3-methylpentanoate + NADP+ <=> (R)-3-Hydroxy-3-methyl-2-oxopentanoate + NADPH + H+ (R05068, EC 1.1.1.86). Catalysed by ketol-acid reductoisomerase: ilvC.
(9) (R)-2,3-Dihydroxy-3-methylpentanoate => (S)-3-Methyl-2-oxopentanoic acid. (R)-2,3-Dihydroxy-3-methylpentanoate <=> (S)-3-Methyl-2-oxopentanoic acid + H2O (R05070, EC 4.2.1.9). Catalysed by dihydroxy-acid dehydratase: ilvD.
(10) (S)-3-Methyl-2-oxopentanoic acid <=> L-Isoleucine. L-Isoleucine + 2-Oxoglutarate <=> (S)-3-Methyl-2-oxopentanoic acid + L-Glutamate (R02199, EC 2.6.1.42). Catalysed by branched-chain amino acid aminotransferase: BN118_2688, ilvE.

Citrate cycle, first carbon oxidation, oxaloacetate => 2-oxoglutarate (module M00010, complete in this genome):
(1) Oxaloacetate + Acetyl-CoA => Citrate. Citrate + CoA <=> Acetyl-CoA + H2O + Oxaloacetate (R00351, EC 2.3.3.1, 2.3.3.5). Catalysed by citrate synthase: BN118_2001, gltA (BN118_2565); 2-methylcitrate synthase: prpC (BN118_2574).
(2) Citrate => Isocitrate. Citrate <=> cis-Aconitate + H2O (R01325, EC 4.2.1.3). Catalysed by aconitate hydratase 2 / 2-methylisocitrate dehydratase: acnB (BN118_1030); aconitate hydratase A / 2-methylisocitrate dehydratase: acnA (BN118_1023). Then: Isocitrate <=> cis-Aconitate + H2O (R01900, EC 4.2.1.3). Catalysed by aconitate hydratase 2 / 2-methylisocitrate dehydratase: acnB; aconitate hydratase A / 2-methylisocitrate dehydratase: acnA. Alternatively: Citrate <=> Isocitrate (R01324, EC 4.2.1.3). Catalysed by aconitate hydratase 2 / 2-methylisocitrate dehydratase: acnB; aconitate hydratase A / 2-methylisocitrate dehydratase: acnA.
(3) Isocitrate => 2-Oxoglutarate. Isocitrate + NADP+ <=> Oxalosuccinate + NADPH + H+ (R01899, EC 1.1.1.42). Catalysed by isocitrate dehydrogenase: icd (BN118_1537). Then: Oxalosuccinate <=> 2-Oxoglutarate + CO2 (R00268, EC 1.1.1.42). Catalysed by isocitrate dehydrogenase: icd. Alternatively: Isocitrate + NADP+ <=> 2-Oxoglutarate + CO2 + NADPH + H+ (R00267, EC 1.1.1.42). Catalysed by isocitrate dehydrogenase: icd.

Ornithine biosynthesis, glutamate => ornithine (module M00028, complete in this genome):
(1) L-Glutamate => N-Acetyl-L-glutamate. Acetyl-CoA + L-Glutamate <=> CoA + N-Acetyl-L-glutamate (R00259, EC 2.3.1.1). Catalysed by glutamate N-acetyltransferase / amino-acid N-acetyltransferase: argJ (BN118_0054); amino-acid N-acetyltransferase: argA (BN118_2260); N-acetylglutamate synthase: BN118_0004.
(2) N-Acetyl-L-glutamate => N-Acetyl-L-glutamate 5-phosphate. ATP + N-Acetyl-L-glutamate <=> ADP + N-Acetyl-L-glutamate 5-phosphate (R02649, EC 2.7.2.8). Catalysed by acetylglutamate kinase: argB (BN118_0194).
(3) N-Acetyl-L-glutamate 5-phosphate => N-Acetyl-L-glutamate 5-semialdehyde. N-Acetyl-L-glutamate 5-semialdehyde + Orthophosphate + NADP+ <=> N-Acetyl-L-glutamate 5-phosphate + NADPH + H+ (R03443, EC 1.2.1.38). Catalysed by N-acetyl-gamma-glutamyl-phosphate reductase: argC (BN118_2870).
(4) N-Acetyl-L-glutamate 5-semialdehyde => N-Acetylornithine. N-Acetylornithine + 2-Oxoglutarate <=> N-Acetyl-L-glutamate 5-semialdehyde + L-Glutamate (R02283, EC 2.6.1.11). Catalysed by acetylornithine/N-succinyldiaminopimelate aminotransferase: argM (BN118_0423), argD (BN118_2720).
(5) N-Acetylornithine => L-Ornithine. N-Acetylornithine + H2O <=> Acetate + L-Ornithine (R00669, EC 3.5.1.16). Catalysed by acetylornithine deacetylase: BN118_2671, BN118_3298. Alternatively: N-Acetylornithine + L-Glutamate <=> L-Ornithine + N-Acetyl-L-glutamate (R02282, EC 2.3.1.35). Catalysed by glutamate N-acetyltransferase / amino-acid N-acetyltransferase: argJ.

Leucine biosynthesis, 2-oxoisovalerate => 2-oxoisocaproate (module M00432, complete in this genome):
(1) 3-Methyl-2-oxobutanoic acid + Acetyl-CoA => alpha-Isopropylmalate. alpha-Isopropylmalate + CoA <=> Acetyl-CoA + 3-Methyl-2-oxobutanoic acid + H2O (R01213, EC 2.3.3.13). Catalysed by 2-isopropylmalate synthase: leuA (BN118_0409), leuA (BN118_0508).
(2) alpha-Isopropylmalate => (2R,3S)-3-Isopropylmalate. alpha-Isopropylmalate <=> 2-Isopropylmaleate + H2O (R03968, EC 4.2.1.33). Catalysed by 3-isopropylmalate/(R)-2-methylmalate dehydratase large subunit: leuC (BN118_1137); 3-isopropylmalate/(R)-2-methylmalate dehydratase small subunit: leuD (BN118_1138), leuD (BN118_1997). Then: (2R,3S)-3-Isopropylmalate <=> 2-Isopropylmaleate + H2O (R04001, EC 4.2.1.33). Catalysed by 3-isopropylmalate/(R)-2-methylmalate dehydratase large subunit: leuC; 3-isopropylmalate/(R)-2-methylmalate dehydratase small subunit: leuD.
(3) (2R,3S)-3-Isopropylmalate => 4-Methyl-2-oxopentanoate. (2R,3S)-3-Isopropylmalate + NAD+ <=> (2S)-2-Isopropyl-3-oxosuccinate + NADH + H+ (R04426, EC 1.1.1.85). Catalysed by 3-isopropylmalate dehydrogenase: leuB (BN118_1139). Then: 4-Methyl-2-oxopentanoate + CO2 <=> (2S)-2-Isopropyl-3-oxosuccinate (R01652). Non-enzymatic.

Isoleucine biosynthesis, pyruvate => 2-oxobutanoate (module M00535, partly present):
(1) Pyruvate => (R)-2-Methylmalate. Reaction R07399. No gene is listed for this step.
(2) (R)-2-Methylmalate => 2-Methylmaleate. (R)-2-Methylmalate <=> 2-Methylmaleate + H2O (R03896, EC 4.2.1.35). Catalysed by 3-isopropylmalate/(R)-2-methylmalate dehydratase large subunit: leuC; 3-isopropylmalate/(R)-2-methylmalate dehydratase small subunit: leuD.
(3) 2-Methylmaleate => D-erythro-3-Methylmalate. 2-Methylmaleate + H2O <=> D-erythro-3-Methylmalate (R03898, EC 4.2.1.35). Catalysed by 3-isopropylmalate/(R)-2-methylmalate dehydratase large subunit: leuC; 3-isopropylmalate/(R)-2-methylmalate dehydratase small subunit: leuD.
(4) D-erythro-3-Methylmalate => 2-Oxobutanoate. 2-Oxobutanoate + CO2 + NADH + H+ <=> D-erythro-3-Methylmalate + NAD+ (R00994, EC 1.1.1.85). Catalysed by 3-isopropylmalate dehydrogenase: leuB.

Further reactions:
L-Aspartate => 4-Phospho-L-aspartate. ATP + L-Aspartate <=> ADP + 4-Phospho-L-aspartate (R00480, EC 2.7.2.4). Catalysed by aspartate kinase: ask (BN118_0912).
4-Phospho-L-aspartate => L-Aspartate 4-semialdehyde. L-Aspartate 4-semialdehyde + Orthophosphate + NADP+ <=> 4-Phospho-L-aspartate + NADPH + H+ (R02291, EC 1.2.1.11). Catalysed by aspartate-semialdehyde dehydrogenase: asd (BN118_1140).
Links 2-Oxoglutarate + L-Phenylalanine and L-Glutamate + Phenylpyruvate. L-Phenylalanine + 2-Oxoglutarate <=> Phenylpyruvate + L-Glutamate (R00694, EC 2.6.1.1). Catalysed by aspartate aminotransferase: aspC (BN118_1889).
Links 2-Oxoglutarate + L-Tyrosine and L-Glutamate + 3-(4-Hydroxyphenyl)pyruvate. L-Tyrosine + 2-Oxoglutarate <=> 3-(4-Hydroxyphenyl)pyruvate + L-Glutamate (R00734, EC 2.6.1.1). Catalysed by aspartate aminotransferase: aspC.
2-Oxoglutarate => Succinyl-CoA. 2-Oxoglutarate + CoA + NAD+ <=> Succinyl-CoA + CO2 + NADH + H+ (R08549, EC 1.2.1.105). Catalysed by 2-oxoglutarate dehydrogenase E1 component: odhA (BN118_1555); dihydrolipoyl dehydrogenase: lpdA (BN118_1334), odhL (BN118_1557), BN118_2131; 2-oxoglutarate dehydrogenase E2 component (dihydrolipoamide succinyltransferase): odhB (BN118_1556).
2-Oxoadipate => Glutaryl-CoA. 2-Oxoadipate + CoA + NAD+ <=> Glutaryl-CoA + CO2 + NADH + H+ (R01933, EC 1.2.1.-). Catalysed by dihydrolipoyl dehydrogenase: lpdA, odhL, BN118_2131; 2-oxoglutarate dehydrogenase E2 component (dihydrolipoamide succinyltransferase): odhB.
2-Oxoadipate <=> L-2-Aminoadipate. L-2-Aminoadipate + 2-Oxoglutarate <=> 2-Oxoadipate + L-Glutamate (R01939, EC 2.6.1.39). Catalysed by 2-aminoadipate transaminase: BN118_2938, BN118_3521.
Pyruvate => Acetyl-CoA. Pyruvate + CoA + NAD+ <=> Acetyl-CoA + CO2 + NADH + H+ (R00209, EC 1.2.1.104). Catalysed by pyruvate dehydrogenase E1 component: aceE (BN118_1332), aceE (BN118_1551); dihydrolipoyl dehydrogenase: lpdA, odhL, BN118_2131; pyruvate dehydrogenase E2 component (dihydrolipoyllysine-residue acetyltransferase): aceF (BN118_1333).
3-Methyl-2-oxobutanoic acid => 2-Methylpropanoyl-CoA. 3-Methyl-2-oxobutanoic acid + CoA + NAD+ <=> 2-Methylpropanoyl-CoA + CO2 + NADH + H+ (R01210, EC 1.2.1.25). Catalysed by dihydrolipoyl dehydrogenase: lpdA, odhL, BN118_2131.
2-Oxobutanoate <=> (S)-2-Aminobutanoate. (S)-2-Aminobutanoate + 2-Oxoglutarate <=> 2-Oxobutanoate + L-Glutamate (R10991, EC 2.6.1.42). Catalysed by branched-chain amino acid aminotransferase: BN118_2688, ilvE.
(S)-3-Methyl-2-oxopentanoic acid => (S)-2-Methylbutanoyl-CoA. (S)-3-Methyl-2-oxopentanoic acid + CoA + NAD+ <=> (S)-2-Methylbutanoyl-CoA + CO2 + NADH + H+ (R03171, EC 1.2.1.25). Catalysed by dihydrolipoyl dehydrogenase: lpdA, odhL, BN118_2131.
Oxaloacetate <=> L-Aspartate. L-Aspartate + 2-Oxoglutarate <=> Oxaloacetate + L-Glutamate (R00355, EC 2.6.1.1). Catalysed by aspartate aminotransferase: aspC.
alpha-Isopropylmalate => (2R,3S)-3-Isopropylmalate. (2R,3S)-3-Isopropylmalate <=> alpha-Isopropylmalate (R10170, EC 4.2.1.33). Catalysed by 3-isopropylmalate/(R)-2-methylmalate dehydratase large subunit: leuC; 3-isopropylmalate/(R)-2-methylmalate dehydratase small subunit: leuD.
(2R,3S)-3-Isopropylmalate => 4-Methyl-2-oxopentanoate. (2R,3S)-3-Isopropylmalate + NAD+ <=> 4-Methyl-2-oxopentanoate + CO2 + NADH + H+ (R10052, EC 1.1.1.85). Catalysed by 3-isopropylmalate dehydrogenase: leuB.
4-Methyl-2-oxopentanoate <=> L-Leucine. L-Leucine + 2-Oxoglutarate <=> 4-Methyl-2-oxopentanoate + L-Glutamate (R01090, EC 2.6.1.42). Catalysed by branched-chain amino acid aminotransferase: BN118_2688, ilvE.
4-Methyl-2-oxopentanoate => 3-Methylbutanoyl-CoA. 4-Methyl-2-oxopentanoate + CoA + NAD+ <=> 3-Methylbutanoyl-CoA + CO2 + NADH + H+ (R01651, EC 1.2.1.25). Catalysed by dihydrolipoyl dehydrogenase: lpdA, odhL, BN118_2131.
L-Alanine <=> Pyruvate. L-Alanine + Glyoxylate <=> Pyruvate + Glycine (R00369, EC 2.6.1.44, 2.6.1.-). Catalysed by alanine-glyoxylate transaminase / serine-glyoxylate transaminase / serine-pyruvate transaminase: BN118_3316; 2-aminoadipate transaminase: BN118_2938, BN118_3521.
2-(2'-Methylthio)ethylmalic acid <=> 3-(2'-Methylthio)ethylmalic acid (R08620, EC 4.2.1.170). Catalysed by 3-isopropylmalate/(R)-2-methylmalate dehydratase large subunit: leuC.
Links 2-Oxo-5-methylthiopentanoic acid and Homomethionine. 2-Oxo-5-methylthiopentanoic acid + L-Amino acid <=> Homomethionine + 2-Oxo acid (R08622, EC 2.6.1.-). Catalysed by branched-chain amino acid aminotransferase: BN118_2688, ilvE.
2-(3'-Methylthio)propylmalic acid <=> 3-(3'-Methylthio)propylmalic acid (R08624, EC 4.2.1.170). Catalysed by 3-isopropylmalate/(R)-2-methylmalate dehydratase large subunit: leuC.
Links 2-Oxo-6-methylthiohexanoic acid and Dihomomethionine. 2-Oxo-6-methylthiohexanoic acid + L-Amino acid <=> Dihomomethionine + 2-Oxo acid (R08626, EC 2.6.1.-). Catalysed by branched-chain amino acid aminotransferase: BN118_2688, ilvE.
2-(4'-Methylthio)butylmalic acid <=> 3-(4'-Methylthio)butylmalic acid (R08628, EC 4.2.1.170). Catalysed by 3-isopropylmalate/(R)-2-methylmalate dehydratase large subunit: leuC.
2-(5'-Methylthio)pentylmalic acid <=> 3-(5'-Methylthio)pentylmalic acid (R08634, EC 4.2.1.170). Catalysed by 3-isopropylmalate/(R)-2-methylmalate dehydratase large subunit: leuC.
2-(6'-Methylthio)hexylmalic acid <=> 3-(6'-Methylthio)hexylmalic acid (R08641, EC 4.2.1.170). Catalysed by 3-isopropylmalate/(R)-2-methylmalate dehydratase large subunit: leuC.
2-(7'-Methylthio)heptylmalic acid <=> 3-(7'-Methylthio)heptylmalic acid (R08645, EC 4.2.1.170). Catalysed by 3-isopropylmalate/(R)-2-methylmalate dehydratase large subunit: leuC.

Modules complete in this genome:
Valine/isoleucine biosynthesis, pyruvate => valine / 2-oxobutanoate => isoleucine (M00019)
Ornithine biosynthesis, glutamate => ornithine (M00028)
Citrate cycle, first carbon oxidation, oxaloacetate => 2-oxoglutarate (M00010)
Citrate cycle, second carbon oxidation, 2-oxoglutarate => oxaloacetate (M00011)
Leucine biosynthesis, 2-oxoisovalerate => 2-oxoisocaproate (M00432)
Pyruvate oxidation, pyruvate => acetyl-CoA (M00307)
